# Sulfur metabolism - Nitratidesulfovibrio vulgaris Hildenborough
KEGG pathway dvu00920
Organism: Nitratidesulfovibrio vulgaris Hildenborough (Prokaryotes > Bacteria > Thermodesulfobacteriota > Nitratidesulfovibrio)
Genes are placed on KEGG's reference pathway by orthology. The organism may not use every step.
Class: Metabolism > Energy metabolism

[Dissimilatory sulfate reduction, sulfate => H2S (module M00596, complete in this genome)]
Step 1: Sulfate <=> Adenylyl sulfate. ATP + Sulfate <=> Diphosphate + Adenylyl sulfate (R00529, EC 2.7.7.4). Catalysed by sulfate adenylyltransferase: sat (DVU_1295).
Step 2: Adenylyl sulfate <=> Sulfite. AMP + Sulfite + FAD <=> Adenylyl sulfate + FADH2 (R08553, EC 1.8.99.2). Catalysed by adenylylsulfate reductase, subunit A: aprA (DVU_0847); adenylylsulfate reductase, subunit B: aprB (DVU_0846).
Step 3: Sulfite <=> Protein-trisulfide. Protein-trisulfide + NAD+ + 3 H2O <=> Protein dithiol + Sulfite + NADH + H+ (R00861, EC 1.8.1.22). Catalysed by dissimilatory sulfite reductase alpha subunit: dsvA (DVU_0402); dissimilatory sulfite reductase beta subunit: dvsB (DVU_0403).
Step 4: Protein-trisulfide <=> Hydrogen sulfide. Hydrogen sulfide + Protein dithiol + 2 p-Benzoquinone <=> Protein-trisulfide + 2 Hydroquinone (R13227, EC 1.8.5.10). Catalysed by [DsrC]-trisulfide reductase subunit M: DVU_1290; [DsrC]-trisulfide reductase subunit K: DVU_1289; [DsrC]-trisulfide reductase subunit J: DVU_1288; [DsrC]-trisulfide reductase subunit O: DVU_1287; [DsrC]-trisulfide reductase subunit P: DVU_1286.

[Cysteine biosynthesis, serine => cysteine (module M00021, complete in this genome)]
Step 1: L-Serine => O-Acetyl-L-serine. L-Serine + Acetyl-CoA <=> O-Acetyl-L-serine + CoA (R00586, EC 2.3.1.30). Catalysed by serine O-acetyltransferase: cysE (DVU_0662).
Step 2: O-Acetyl-L-serine + Hydrogen sulfide => L-Cysteine. O-Acetyl-L-serine + Hydrogen sulfide <=> L-Cysteine + Acetate (R00897, EC 2.5.1.47). Catalysed by cysteine synthase: cysK (DVU_0663).

[Assimilatory sulfate reduction, sulfate => H2S (module M00176, partly present)]
Step 1: Sulfate <=> Adenylyl sulfate. Reaction R00529 (sat), as in step 1 of module M00596.
Step 2: Adenylyl sulfate => 3'-Phosphoadenylyl sulfate. ATP + Adenylyl sulfate <=> ADP + 3'-Phosphoadenylyl sulfate (R00509, EC 2.7.1.25). Catalysed by adenylylsulfate kinase: cysC (DVUA0079).
Step 3: 3'-Phosphoadenylyl sulfate => Sulfite. Thioredoxin + 3'-Phosphoadenylyl sulfate <=> Thioredoxin disulfide + Sulfite + Adenosine 3',5'-bisphosphate (R02021, EC 1.8.4.8). Catalysed by phosphoadenosine phosphosulfate reductase: DVU_1566.
Step 4: Sulfite <=> Hydrogen sulfide. Reaction R00858 or R00859. No gene is listed for this step.

[Further reactions]
  3'-Phosphoadenylyl sulfate => Adenylyl sulfate. 3'-Phosphoadenylyl sulfate + H2O <=> Adenylyl sulfate + Orthophosphate (R00508, EC 3.1.3.7). Catalysed by bifunctional oligoribonuclease and PAP phosphatase NrnA: DVU_0506.
  Hydrogen sulfide => Polysulfide. n Hydrogen sulfide + n Quinone <=> Polysulfide + n Hydroquinone (R10152, EC 1.8.5.4). Catalysed by sulfide:quinone oxidoreductase: DVU_1968.
  Thiosulfate <=> Hydrogen sulfide + Sulfite. Thiosulfate + Menaquinol <=> Sulfite + Hydrogen sulfide + Menaquinone (R10149, EC 1.8.5.5). Catalysed by thiosulfate reductase / polysulfide reductase chain A: DVU_0173.
  Trithionate + HO- + NAD+ + 2 H2O <=> 3 HSO3- + NADH + H+ (R00295, EC 1.8.1.22). Catalysed by dissimilatory sulfite reductase alpha subunit: dsvA; dissimilatory sulfite reductase beta subunit: dvsB.

[Modules complete in this genome]
  Cysteine biosynthesis, serine => cysteine (M00021)
  Dissimilatory sulfate reduction, sulfate => H2S (M00596)
